Lactobacillus amylolyticus DSM 11664 (Tjmoutinho/Lactobacillus): Arginine and proline metabolism
Organism: Lactobacillus amylolyticus DSM 11664
7 reactions and 5 genes.
The model file names no subsystems; reactions are grouped by the subsystem or pathway that their identifiers have in BiGG, VMH, KEGG or MetaCyc, so a group may be only a fragment of its pathway.

reaction | equation | compartment | EC | gene rule | PMID
rxn02090_c: Creatinine iminohydrolase | H2O + H+ + Creatinine <-> NH3 + N-Methylhydantoin | cytosol | 3.5.4.1, 3.5.4.21 | 585524_._3_._peg_._59 | -
rxn00470_c: L-ornithine carboxy-lyase (putrescine-forming) | Ornithine + H+ -> CO2 + Putrescine | cytosol | 4.1.1.17 | 585524_._3_._peg_._921 or 585524_._3_._peg_._102 | -
rxn01635_c: 1-Pyrroline-4-hydroxy-2-carboxylate aminohydrolase (decyclizing) | NH3 + 2,5-Dioxopentanoate -> H2O + H+ + 1-Pyrroline-4-hydroxy-2-carboxylate | cytosol | 3.5.4.22 | 585524_._3_._peg_._57 | -
rxn02374_c: L-glutamate 5-semialdehyde dehydratase (spontaneous) | L-Glutamate5-semialdehyde -> H2O + H+ + 1-Pyrroline-5-carboxylate | cytosol | - | - | -
rxn05127_c: gamma-glutamyl-gamma aminobutyric acid dehydrogenase | H2O + NADP + gamma-glutamyl-gamma-butyraldehyde -> NADPH + 2 H+ + gamma-Glutamyl-GABA | cytosol | 1.2.1.- | 585524_._3_._peg_._108 | -
rxn01851_c: 4-aminobutanal:NAD+ 1-oxidoreductase | H2O + NAD + 4-Aminobutanal -> NADH + 2 H+ + GABA | cytosol | 1.2.1.-, 1.2.1.19, 1.2.1.3 | 585524_._3_._peg_._108 | -
rxn05126_c: rxn05126 | H2O + NAD + gamma-glutamyl-gamma-butyraldehyde -> NADH + 2 H+ + gamma-Glutamyl-GABA | cytosol | 1.2.1.- | 585524_._3_._peg_._108 | -